Cardiolipin Biosynthesis CL(10:0/14:1(9Z)/16:0/20:1(11Z)) (SMP0003768, PW004566)

Organism: Saccharomyces cerevisiae
Category: Metabolic

Description
The biosynthesis of cardiolipin (CL) begins in the endoplasmic reticulum. Glycerone phosphate interacts with an NADPH resulting in the release of NADP and glycerol 3-phosphate. Glycerol 3-phosphate reacts with glycerol-3-phosphate O-acyltransferase resulting in the release of 1-acyl-sn-glycerol 3-phosphate (lysophosphatidic acid or LysoPA). The resulting compound reacts with an acyl-CoA via lysophosphatidate acyltransferase, resulting in the release of a phosphatidic acid (PA or 1,2-diacyl-sn-glycerol 3-phosphate). Phosphatidic acid is transported to the mitochondrial outer membrane. Once in, it gets transported into the mitochondrial inner membrane. The phosphatidic acid reacts with cytidine triphosphate through a phosphatidate cytidyltransferase resulting in the release of a CDP-diacylglycerol (CDP-DG). The resulting compound reacts with a glycerol 3-phosphate through a CDP-diacylglycerol-glycerol-3-phosphate 3-phosphatidyltransferase resulting in the release of cytidine monophosphate and phosphatidylglycerophosphate (PGP). PGP reacts with phosphatidylglycerophosphatase GEP4 resulting in the release of phosphatidylglycerol (PG). PG reacts with a CDP-DG through a cardiolipin synthase resulting in the release of CL and cytidine monophosphate. Cardiolipin remodelling begins with the removal of an acyl chain to form 1-monolysocardiolipin (1-MLCL) via the lipase Cld1p. This is followed by the enzyme Taz1p transferring an acyl chain from a phospholipid (e.g. phosphatidylcholine) to reform cardiolipin.

Steps
1. Hydrogen Ion + Glycerone phosphate + NADPH => NADP + Glycerol 3-phosphate
2. (2E)-Hexadecenoyl-CoA + Glycerol 3-phosphate => Coenzyme A + 1-palmitoylglycerol 3-phosphate; catalyst: Glycerol-3-phosphate O-acyltransferase (GPT2, SCT1)
3. Palmityl-CoA + 1-palmitoylglycerol 3-phosphate => Coenzyme A + PA(10:0/14:1(9Z)); catalyst: oleoyl-CoA: lysophosphatidate acyltransferase (LOA1, ALE1, TGL4, SLC1, TGL5)
4. Transport: PA(10:0/14:1(9Z)) [Endoplasmic Reticulum] => PA(10:0/14:1(9Z)) [Mitochondrial Outer Membrane]; transporter: ERMES COMPLEX (MMM1, MDM12, MDM10, MDM34)
5. Transport: PA(10:0/14:1(9Z)) [Mitochondrial Outer Membrane] => PA(10:0/14:1(9Z)) [Inner Membrane]; transporter: Ups1/Mdm35p heterodimer (UPS1, MDM35)
6. Cytidine triphosphate + PA(10:0/14:1(9Z)) + Hydrogen Ion => CDP-DG(10:0/14:1(9Z)) + Pyrophosphate; catalyst: Phosphatidate cytidylyltransferase (CDS1, TAM41); EC 2.7.7.41
7. CDP-DG(10:0/14:1(9Z)) + Glycerol 3-phosphate => Cytidine monophosphate + PGP(16:0/16:0) + Hydrogen Ion; catalyst: CDP-diacylglycerol--glycerol-3-phosphate 3-phosphatidyltransferase (PGS1); EC 2.7.8.5
8. Water + PGP(16:0/16:0) => PG(16:0/16:0) + Phosphate; catalyst: Phosphatidylglycerophosphatase GEP4, mitochondrial (GEP4); EC 3.1.3.27
9. PG(16:0/16:0) + CDP-DG(16:0/20:1(11Z)) => Cytidine monophosphate + CL(10:0/14:1(9Z)/16:0/20:1(11Z)) + Hydrogen Ion; catalyst: Cardiolipin synthase (CMP-forming) (CRD1); EC 2.7.8.41
10. CL(10:0/14:1(9Z)/16:0/20:1(11Z)) => CL(10:0/14:1(9Z)/16:0/20:1(11Z)) (the change is not specified)
11. CL(10:0/14:1(9Z)/16:0/20:1(11Z)) => 1-MLCL(0:0/10:0/14:1(9Z)/16:0); catalyst: lipase Cldp1 (CENPK1137D_3078)
12. 1-MLCL(0:0/10:0/14:1(9Z)/16:0) => 2-MLCL(10:0/14:1(9Z)/16:0/0:0)
13. 2-MLCL(10:0/14:1(9Z)/16:0/0:0) => 2-MLCL(10:0/14:1(9Z)/16:0/0:0) (the change is not specified)
14. 2-MLCL(10:0/14:1(9Z)/16:0/0:0) => CL(10:0/14:1(9Z)/16:0/20:1(11Z)); catalyst: transacylase Taz1p (CENPK1137D_1833)

Proteins
Glycerol-3-phosphate O-acyltransferase 2 (GPT2, P36148); Glycerol-3-phosphate O-acyltransferase 1 (SCT1, P32784); acyl-CoA:lyso-phospholipid acyltransferase (ALE1, Q08548); Probable 1-acyl-sn-glycerol-3-phosphate acyltransferase (SLC1, P33333); Lipase 4 (TGL4, P36165); Lysophosphatidic acid:oleoyl-CoA acyltransferase 1 (LOA1, Q06508); Lipase 5 (TGL5, Q12043); CDP-diacylglycerol--glycerol-3-phosphate 3-phosphatidyltransferase (PGS1, P25578); Phosphatidate cytidylyltransferase, mitochondrial (TAM41, P53230); Phosphatidylglycerophosphatase GEP4, mitochondrial (GEP4, P38812); Protein UPS1, mitochondrial (UPS1, Q05776); Mitochondrial distribution and morphology protein 34 (MDM34, P53083); Phosphatidate cytidylyltransferase (CDS1, P38221); Mitochondrial distribution and morphology protein 35 (MDM35, O60200); Maintenance of mitochondrial morphology protein 1 (MMM1, P41800); Mitochondrial distribution and morphology protein 10 (MDM10, P18409); Mitochondrial distribution and morphology protein 12 (MDM12, Q92328); Cardiolipin synthase (CMP-forming) (CRD1, Q07560); lipase Cldp1 (CENPK1137D_3078, N1P9W4); transacylase Taz1p (CENPK1137D_1833, N1NWI7)

Metabolites
(2E)-Hexadecenoyl-CoA; 1-MLCL(0:0/10:0/14:1(9Z)/16:0); 1-palmitoylglycerol 3-phosphate; 2-MLCL(10:0/14:1(9Z)/16:0/0:0); CDP-DG(10:0/14:1(9Z)); CDP-DG(16:0/20:1(11Z)); CL(10:0/14:1(9Z)/16:0/20:1(11Z)); Coenzyme A; Cytidine monophosphate; Cytidine triphosphate; Glycerol 3-phosphate; Glycerone phosphate; Hydrogen Ion; NADP; NADPH; PA(10:0/14:1(9Z)); PG(16:0/16:0); PGP(16:0/16:0); Palmityl-CoA; Phosphate; Pyrophosphate; Water